# Metabolic pathways - Candidatus Endomicrobiellum trichonymphae Rs-D17 genomovar Ri2008 (part 2 of 4)
KEGG pathway rsd01100
Organism: Candidatus Endomicrobiellum trichonymphae Rs-D17 genomovar Ri2008 (Prokaryotes > Bacteria > Elusimicrobiota > Endomicrobiellum)
Projected from a reference pathway through KEGG orthologs, so not all of it need apply to this organism.
Only part of this genome's gene assignments is listed here.

[De novo purine biosynthesis, PRPP + glutamine => IMP (module M00048, partly present)]
6. Aminoimidazole ribotide <=> 5-Carboxyamino-1-(5-phospho-D-ribosyl)imidazole. Reaction R07404.
7. 5-Carboxyamino-1-(5-phospho-D-ribosyl)imidazole <=> 1-(5-Phospho-D-ribosyl)-5-amino-4-imidazolecarboxylate (R07405, EC 5.4.99.18). Catalysed by 5-(carboxyamino)imidazole ribonucleotide mutase: TGRD_741, TGRD_750.
8. 1-(5-Phospho-D-ribosyl)-5-amino-4-imidazolecarboxylate <=> 1-(5'-Phosphoribosyl)-5-amino-4-(N-succinocarboxamide)-imidazole. ATP + 1-(5-Phospho-D-ribosyl)-5-amino-4-imidazolecarboxylate + L-Aspartate <=> ADP + Orthophosphate + 1-(5'-Phosphoribosyl)-5-amino-4-(N-succinocarboxamide)-imidazole (R04591, EC 6.3.2.6). Catalysed by phosphoribosylaminoimidazole-succinocarboxamide synthase: TGRD_746, TGRD_755.
9. 1-(5'-Phosphoribosyl)-5-amino-4-(N-succinocarboxamide)-imidazole <=> 1-(5'-Phosphoribosyl)-5-amino-4-imidazolecarboxamide. 1-(5'-Phosphoribosyl)-5-amino-4-(N-succinocarboxamide)-imidazole <=> Fumarate + 1-(5'-Phosphoribosyl)-5-amino-4-imidazolecarboxamide (R04559, EC 4.3.2.2). Catalysed by adenylosuccinate lyase: TGRD_728, TGRD_736.
10. 1-(5'-Phosphoribosyl)-5-amino-4-imidazolecarboxamide <=> 1-(5'-Phosphoribosyl)-5-formamido-4-imidazolecarboxamide. 10-Formyltetrahydrofolate + 1-(5'-Phosphoribosyl)-5-amino-4-imidazolecarboxamide <=> Tetrahydrofolate + 1-(5'-Phosphoribosyl)-5-formamido-4-imidazolecarboxamide (R04560, EC 2.1.2.3). Catalysed by phosphoribosylaminoimidazolecarboxamide formyltransferase / IMP cyclohydrolase: TGRD_421, TGRD_425.
11. 1-(5'-Phosphoribosyl)-5-formamido-4-imidazolecarboxamide <=> IMP. IMP + H2O <=> 1-(5'-Phosphoribosyl)-5-formamido-4-imidazolecarboxamide (R01127, EC 3.5.4.10). Catalysed by phosphoribosylaminoimidazolecarboxamide formyltransferase / IMP cyclohydrolase: TGRD_421, TGRD_425.

[Riboflavin biosynthesis, plants and bacteria, GTP => riboflavin/FMN/FAD (module M00125, partly present)]
1. GTP <=> 2,5-Diamino-6-(5-phospho-D-ribosylamino)pyrimidin-4(3H)-one. GTP + 4 H2O <=> Formate + 2,5-Diamino-6-(5-phospho-D-ribosylamino)pyrimidin-4(3H)-one + 2 Orthophosphate (R00425, EC 3.5.4.25). Catalysed by 3,4-dihydroxy 2-butanone 4-phosphate synthase / GTP cyclohydrolase II: TGRD_519, TGRD_529.
2. 2,5-Diamino-6-(5-phospho-D-ribosylamino)pyrimidin-4(3H)-one <=> 5-Amino-6-(5'-phosphoribosylamino)uracil. 2,5-Diamino-6-(5-phospho-D-ribosylamino)pyrimidin-4(3H)-one + H2O <=> 5-Amino-6-(5'-phosphoribosylamino)uracil + Ammonia (R03459, EC 3.5.4.26). Catalysed by diaminohydroxyphosphoribosylaminopyrimidine deaminase / 5-amino-6-(5-phosphoribosylamino)uracil reductase: TGRD_521, TGRD_531.
3. 5-Amino-6-(5'-phosphoribosylamino)uracil <=> 5-Amino-6-(5'-phospho-D-ribitylamino)uracil. 5-Amino-6-(5'-phospho-D-ribitylamino)uracil + NADP+ <=> 5-Amino-6-(5'-phosphoribosylamino)uracil + NADPH + H+ (R03458, EC 1.1.1.193). Catalysed by diaminohydroxyphosphoribosylaminopyrimidine deaminase / 5-amino-6-(5-phosphoribosylamino)uracil reductase: TGRD_521, TGRD_531.
4. 5-Amino-6-(5'-phospho-D-ribitylamino)uracil <=> 5-Amino-6-(1-D-ribitylamino)uracil. Reaction R07280.
5. New starting compound: D-Ribulose 5-phosphate <=> L-3,4-Dihydroxybutan-2-one 4-phosphate. D-Ribulose 5-phosphate <=> L-3,4-Dihydroxybutan-2-one 4-phosphate + Formate (R07281, EC 4.1.99.12). Catalysed by 3,4-dihydroxy 2-butanone 4-phosphate synthase / GTP cyclohydrolase II: TGRD_519, TGRD_529.
6. 5-Amino-6-(1-D-ribitylamino)uracil + L-3,4-Dihydroxybutan-2-one 4-phosphate <=> 6,7-Dimethyl-8-(D-ribityl)lumazine. 5-Amino-6-(1-D-ribitylamino)uracil + L-3,4-Dihydroxybutan-2-one 4-phosphate <=> 6,7-Dimethyl-8-(D-ribityl)lumazine + 2 H2O + Orthophosphate (R04457, EC 2.5.1.78). Catalysed by 6,7-dimethyl-8-ribityllumazine synthase: TGRD_518, TGRD_528.
7. 6,7-Dimethyl-8-(D-ribityl)lumazine <=> Riboflavin. 2 6,7-Dimethyl-8-(D-ribityl)lumazine <=> Riboflavin + 5-Amino-6-(1-D-ribitylamino)uracil (R00066, EC 2.5.1.9). Catalysed by riboflavin synthase: TGRD_520, TGRD_530.
8. Riboflavin <=> FMN. ATP + Riboflavin <=> ADP + FMN (R00549, EC 2.7.1.26). Catalysed by riboflavin kinase / FMN adenylyltransferase: TGRD_239.
9. FMN <=> FAD. ATP + FMN <=> Diphosphate + FAD (R00161, EC 2.7.7.2). Catalysed by riboflavin kinase / FMN adenylyltransferase: TGRD_239.

[Histidine biosynthesis, PRPP => histidine (module M00026, partly present)]
1. 5-Phospho-alpha-D-ribose 1-diphosphate <=> 1-(5-Phospho-D-ribosyl)-ATP. 1-(5-Phospho-D-ribosyl)-ATP + Diphosphate <=> ATP + 5-Phospho-alpha-D-ribose 1-diphosphate (R01071, EC 2.4.2.17). Catalysed by ATP phosphoribosyltransferase: TGRD_175, TGRD_176.
2. 1-(5-Phospho-D-ribosyl)-ATP <=> Phosphoribosyl-AMP. Reaction R04035.
3. Phosphoribosyl-AMP <=> 5-(5-Phospho-D-ribosylaminoformimino)-1-(5-phosphoribosyl)-imidazole-4-carboxamide. Phosphoribosyl-AMP + H2O <=> 5-(5-Phospho-D-ribosylaminoformimino)-1-(5-phosphoribosyl)-imidazole-4-carboxamide (R04037, EC 3.5.4.19). Catalysed by phosphoribosyl-AMP cyclohydrolase: TGRD_494.
4. 5-(5-Phospho-D-ribosylaminoformimino)-1-(5-phosphoribosyl)-imidazole-4-carboxamide <=> N-(5'-Phospho-D-1'-ribulosylformimino)-5-amino-1-(5''-phospho-D-ribosyl)-4-imidazolecarboxamide (R04640, EC 5.3.1.16). Catalysed by phosphoribosylformimino-5-aminoimidazole carboxamide ribotide isomerase: TGRD_489, TGRD_496.
5. N-(5'-Phospho-D-1'-ribulosylformimino)-5-amino-1-(5''-phospho-D-ribosyl)-4-imidazolecarboxamide <=> D-erythro-1-(Imidazol-4-yl)glycerol 3-phosphate. N-(5'-Phospho-D-1'-ribulosylformimino)-5-amino-1-(5''-phospho-D-ribosyl)-4-imidazolecarboxamide + L-Glutamine <=> D-erythro-1-(Imidazol-4-yl)glycerol 3-phosphate + 1-(5'-Phosphoribosyl)-5-amino-4-imidazolecarboxamide + L-Glutamate (R04558, EC 4.3.2.10). Catalysed by imidazole glycerol-phosphate synthase subunit HisF: TGRD_488, TGRD_495; imidazole glycerol-phosphate synthase subunit HisH: TGRD_490, TGRD_497.
6. D-erythro-1-(Imidazol-4-yl)glycerol 3-phosphate <=> 3-(Imidazol-4-yl)-2-oxopropyl phosphate. D-erythro-1-(Imidazol-4-yl)glycerol 3-phosphate <=> 3-(Imidazol-4-yl)-2-oxopropyl phosphate + H2O (R03457, EC 4.2.1.19). Catalysed by imidazoleglycerol-phosphate dehydratase: TGRD_498.
7. 3-(Imidazol-4-yl)-2-oxopropyl phosphate <=> L-Histidinol phosphate. L-Histidinol phosphate + 2-Oxoglutarate <=> 3-(Imidazol-4-yl)-2-oxopropyl phosphate + L-Glutamate (R03243, EC 2.6.1.9). Catalysed by histidinol-phosphate aminotransferase: TGRD_535, TGRD_545, TGRD_665.
8. L-Histidinol phosphate <=> L-Histidinol. Reaction R03013.
9. L-Histidinol <=> L-Histidinal. L-Histidinol + NAD+ <=> L-Histidinal + NADH + H+ (R03012, EC 1.1.1.23). Catalysed by histidinol dehydrogenase: TGRD_492, TGRD_499.
10. L-Histidinal <=> L-Histidine. L-Histidinal + H2O + NAD+ <=> L-Histidine + NADH + H+ (R01163, EC 1.1.1.23). Catalysed by histidinol dehydrogenase: TGRD_492, TGRD_499.

[Deoxyribonucleotide biosynthesis, ADP/GDP/CDP/UDP => dATP/dGTP/dCTP/dUTP (module M00053, partly present)]
1. ADP <=> dADP. dADP + Thioredoxin disulfide + H2O <=> Thioredoxin + ADP (R02017, EC 1.17.4.1). Catalysed by ribonucleoside-diphosphate reductase alpha chain: TGRD_385, TGRD_388.
2. dADP <=> dATP. ATP + dADP <=> ADP + dATP (R01137, EC 2.7.4.6). Catalysed by nucleoside-diphosphate kinase: TGRD_330, TGRD_333.
3. New starting compound: GDP <=> dGDP. dGDP + Thioredoxin disulfide + H2O <=> GDP + Thioredoxin (R02019, EC 1.17.4.1). Catalysed by ribonucleoside-diphosphate reductase alpha chain: TGRD_385, TGRD_388.
4. dGDP <=> dGTP. ATP + dGDP <=> ADP + dGTP (R01857, EC 2.7.4.6). Catalysed by nucleoside-diphosphate kinase: TGRD_330, TGRD_333.
5. New starting compound: CDP <=> dCDP. dCDP + Thioredoxin disulfide + H2O <=> Thioredoxin + CDP (R02024, EC 1.17.4.1). Catalysed by ribonucleoside-diphosphate reductase alpha chain: TGRD_385, TGRD_388.
6. dCDP <=> dCTP. ATP + dCDP <=> ADP + dCTP (R02326, EC 2.7.4.6). Catalysed by nucleoside-diphosphate kinase: TGRD_330, TGRD_333.
7. New starting compound: UDP <=> dUDP. dUDP + Thioredoxin disulfide + H2O <=> Thioredoxin + UDP (R02018, EC 1.17.4.1). Catalysed by ribonucleoside-diphosphate reductase alpha chain: TGRD_385, TGRD_388.
8. dUDP <=> dUTP. ATP + dUDP <=> ADP + dUTP (R02331, EC 2.7.4.6). Catalysed by nucleoside-diphosphate kinase: TGRD_330, TGRD_333.

[Glycolysis (Embden-Meyerhof pathway), glucose => pyruvate (module M00001, partly present)]
1. alpha-D-Glucose <=> alpha-D-Glucose 6-phosphate. Reaction R01786 or R02189 or R09085.
2. alpha-D-Glucose 6-phosphate <=> D-Fructose 6-phosphate (R13199, EC 5.3.1.9). Catalysed by glucose-6-phosphate isomerase: TGRD_414, TGRD_418.
3. D-Fructose 6-phosphate <=> D-Fructose 1,6-bisphosphate. ATP + D-Fructose 6-phosphate <=> ADP + D-Fructose 1,6-bisphosphate (R00756, EC 2.7.1.11). Catalysed by 6-phosphofructokinase 1: TGRD_303, TGRD_308.
4. D-Fructose 1,6-bisphosphate <=> Glycerone phosphate + D-Glyceraldehyde 3-phosphate (R01068, EC 4.1.2.13). Catalysed by fructose-bisphosphate aldolase, class II: TGRD_286.
5. Glycerone phosphate <=> D-Glyceraldehyde 3-phosphate. D-Glyceraldehyde 3-phosphate <=> Glycerone phosphate (R01015, EC 5.3.1.1). Catalysed by triosephosphate isomerase (TIM): TGRD_312, TGRD_307.
6. D-Glyceraldehyde 3-phosphate <=> 3-Phospho-D-glyceroyl phosphate. D-Glyceraldehyde 3-phosphate + Orthophosphate + NAD+ <=> 3-Phospho-D-glyceroyl phosphate + NADH + H+ (R01061, EC 1.2.1.12). Catalysed by glyceraldehyde 3-phosphate dehydrogenase (phosphorylating): TGRD_145, TGRD_147.
7. 3-Phospho-D-glyceroyl phosphate <=> 3-Phospho-D-glycerate. Reaction R01512.
8. 3-Phospho-D-glycerate <=> 2-Phospho-D-glycerate. 2-Phospho-D-glycerate <=> 3-Phospho-D-glycerate (R01518, EC 5.4.2.11). Catalysed by 2,3-bisphosphoglycerate-dependent phosphoglycerate mutase: TGRD_336, TGRD_340.
9. 2-Phospho-D-glycerate <=> Phosphoenolpyruvate. 2-Phospho-D-glycerate <=> Phosphoenolpyruvate + H2O (R00658, EC 4.2.1.11). Catalysed by enolase 1/2/3: TGRD_616, TGRD_627.
10. Phosphoenolpyruvate <=> Pyruvate. ATP + Pyruvate <=> ADP + Phosphoenolpyruvate (R00200, EC 2.7.1.40). Catalysed by pyruvate kinase: TGRD_700.

[C5 isoprenoid biosynthesis, non-mevalonate pathway (module M00096, partly present)]
1. D-Glyceraldehyde 3-phosphate + Pyruvate <=> 1-Deoxy-D-xylulose 5-phosphate. Pyruvate + D-Glyceraldehyde 3-phosphate <=> 1-Deoxy-D-xylulose 5-phosphate + CO2 (R05636, EC 2.2.1.7). Catalysed by 1-deoxy-D-xylulose-5-phosphate synthase: TGRD_323, TGRD_326.
2. 1-Deoxy-D-xylulose 5-phosphate <=> 2-C-Methyl-D-erythritol 4-phosphate. 2-C-Methyl-D-erythritol 4-phosphate + NADP+ <=> 1-Deoxy-D-xylulose 5-phosphate + NADPH + H+ (R05688, EC 1.1.1.267). Catalysed by 1-deoxy-D-xylulose-5-phosphate reductoisomerase: TGRD_405, TGRD_409.
3. 2-C-Methyl-D-erythritol 4-phosphate <=> 4-(Cytidine 5'-diphospho)-2-C-methyl-D-erythritol. 2-C-Methyl-D-erythritol 4-phosphate + CTP <=> 4-(Cytidine 5'-diphospho)-2-C-methyl-D-erythritol + Diphosphate (R05633, EC 2.7.7.60). Catalysed by 2-C-methyl-D-erythritol 4-phosphate cytidylyltransferase: TGRD_694.
4. 4-(Cytidine 5'-diphospho)-2-C-methyl-D-erythritol <=> 2-Phospho-4-(cytidine 5'-diphospho)-2-C-methyl-D-erythritol. 4-(Cytidine 5'-diphospho)-2-C-methyl-D-erythritol + ATP <=> 2-Phospho-4-(cytidine 5'-diphospho)-2-C-methyl-D-erythritol + ADP (R05634, EC 2.7.1.148). Catalysed by 4-diphosphocytidyl-2-C-methyl-D-erythritol kinase: TGRD_504, TGRD_514.
5. 2-Phospho-4-(cytidine 5'-diphospho)-2-C-methyl-D-erythritol <=> 2-C-Methyl-D-erythritol 2,4-cyclodiphosphate. 2-Phospho-4-(cytidine 5'-diphospho)-2-C-methyl-D-erythritol <=> 2-C-Methyl-D-erythritol 2,4-cyclodiphosphate + CMP (R05637, EC 4.6.1.12). Catalysed by 2-C-methyl-D-erythritol 2,4-cyclodiphosphate synthase: TGRD_693.
6. 2-C-Methyl-D-erythritol 2,4-cyclodiphosphate <=> 1-Hydroxy-2-methyl-2-butenyl 4-diphosphate. 2-C-Methyl-D-erythritol 2,4-cyclodiphosphate + 2 Reduced ferredoxin <=> 1-Hydroxy-2-methyl-2-butenyl 4-diphosphate + H2O + 2 Oxidized ferredoxin (R08689, EC 1.17.7.1). Catalysed by (E)-4-hydroxy-3-methylbut-2-enyl-diphosphate synthase: TGRD_406, TGRD_410. Alternatively: 1-Hydroxy-2-methyl-2-butenyl 4-diphosphate + H2O + Oxidized flavodoxin <=> 2-C-Methyl-D-erythritol 2,4-cyclodiphosphate + Reduced flavodoxin (R10859, EC 1.17.7.3). Catalysed by (E)-4-hydroxy-3-methylbut-2-enyl-diphosphate synthase: TGRD_406, TGRD_410.
7. 1-Hydroxy-2-methyl-2-butenyl 4-diphosphate <=> Isopentenyl diphosphate. 1-Hydroxy-2-methyl-2-butenyl 4-diphosphate + 2 Reduced ferredoxin + 2 H+ <=> Isopentenyl diphosphate + 2 Oxidized ferredoxin + H2O (R05884, EC 1.17.7.4). Catalysed by 4-hydroxy-3-methylbut-2-en-1-yl diphosphate reductase: TGRD_661.
8. Isopentenyl diphosphate <=> Dimethylallyl diphosphate. Reaction R01123.

[Reductive pentose phosphate cycle (Calvin cycle) (module M00165, partly present)]
1. CO2 + D-Ribulose 1,5-bisphosphate <=> 3-Phospho-D-glycerate. Reaction R00024.
2. 3-Phospho-D-glycerate <=> 3-Phospho-D-glyceroyl phosphate. Reaction R01512.
3. 3-Phospho-D-glyceroyl phosphate <=> D-Glyceraldehyde 3-phosphate. Reaction R01061 (TGRD_145, TGRD_147), as in step 6 of module M00001.
4. D-Glyceraldehyde 3-phosphate <=> Glycerone phosphate. Reaction R01015 (TGRD_312, TGRD_307), as in step 5 of module M00001.
5. D-Glyceraldehyde 3-phosphate + Glycerone phosphate <=> D-Fructose 1,6-bisphosphate. Reaction R01068 (TGRD_286), as in step 4 of module M00001.
6. D-Fructose 1,6-bisphosphate <=> D-Fructose 6-phosphate. Reaction R00762.
7. D-Fructose 6-phosphate + D-Glyceraldehyde 3-phosphate <=> D-Erythrose 4-phosphate + D-Xylulose 5-phosphate (R01067, EC 2.2.1.1). Catalysed by transketolase: TGRD_309, TGRD_310, TGRD_314, TGRD_315.
8. D-Erythrose 4-phosphate + Glycerone phosphate <=> Sedoheptulose 1,7-bisphosphate. Sedoheptulose 1,7-bisphosphate <=> Glycerone phosphate + D-Erythrose 4-phosphate (R01829, EC 4.1.2.13). Catalysed by fructose-bisphosphate aldolase, class II: TGRD_286.
9. From the product of step 7: D-Erythrose 4-phosphate + D-Fructose 6-phosphate <=> Sedoheptulose 7-phosphate + D-Glyceraldehyde 3-phosphate. Reaction R08575.
10. From the product of step 8: Sedoheptulose 1,7-bisphosphate <=> Sedoheptulose 7-phosphate. Reaction R01845.
11. Sedoheptulose 7-phosphate + D-Glyceraldehyde 3-phosphate <=> D-Ribose 5-phosphate + D-Xylulose 5-phosphate (R01641, EC 2.2.1.1). Catalysed by transketolase: TGRD_309, TGRD_310, TGRD_314, TGRD_315.
12. D-Ribose 5-phosphate <=> D-Ribulose 5-phosphate (R01056, EC 5.3.1.6). Catalysed by ribose 5-phosphate isomerase B: TGRD_308, TGRD_313.
13. From the product of step 11: D-Xylulose 5-phosphate <=> D-Ribulose 5-phosphate. D-Ribulose 5-phosphate <=> D-Xylulose 5-phosphate (R01529, EC 5.1.3.1). Catalysed by ribulose-phosphate 3-epimerase: TGRD_671, TGRD_682.
14. D-Ribulose 5-phosphate <=> D-Ribulose 1,5-bisphosphate. Reaction R01523.

[Gluconeogenesis, oxaloacetate => fructose-6P (module M00003, partly present)]
1. Oxaloacetate <=> Phosphoenolpyruvate. GTP + Oxaloacetate <=> GDP + Phosphoenolpyruvate + CO2 (R00431, EC 4.1.1.32). Catalysed by phosphoenolpyruvate carboxykinase (GTP): TGRD_331, TGRD_334. Alternatively: ITP + Oxaloacetate <=> IDP + Phosphoenolpyruvate + CO2 (R00726, EC 4.1.1.32). Catalysed by phosphoenolpyruvate carboxykinase (GTP): TGRD_331, TGRD_334.
2. Phosphoenolpyruvate <=> 2-Phospho-D-glycerate. Reaction R00658 (TGRD_616, TGRD_627), as in step 9 of module M00001.
3. 2-Phospho-D-glycerate <=> 3-Phospho-D-glycerate. Reaction R01518 (TGRD_336, TGRD_340), as in step 8 of module M00001.
4. 3-Phospho-D-glycerate <=> 3-Phospho-D-glyceroyl phosphate. Reaction R01512.
5. 3-Phospho-D-glyceroyl phosphate <=> D-Glyceraldehyde 3-phosphate. Reaction R01061 (TGRD_145, TGRD_147), as in step 6 of module M00001.
6. D-Glyceraldehyde 3-phosphate <=> Glycerone phosphate. Reaction R01015 (TGRD_312, TGRD_307), as in step 5 of module M00001.
7. Glycerone phosphate + D-Glyceraldehyde 3-phosphate <=> D-Fructose 1,6-bisphosphate. Reaction R01068 (TGRD_286), as in step 4 of module M00001.
8. D-Fructose 1,6-bisphosphate <=> D-Fructose 6-phosphate. Reaction R00762.

[Thiamine biosynthesis, prokaryotes, AIR (+ DXP/tyrosine) => TMP/TPP (module M00127, partly present)]
1. Sulfur-carrier protein <=> Adenylyl-[sulfur-carrier protein]. Sulfur-carrier protein + ATP <=> Adenylyl-[sulfur-carrier protein] + Diphosphate (R07459, EC 2.7.7.80). Catalysed by molybdopterin-synthase adenylyltransferase: TGRD_371.
2. Adenylyl-[sulfur-carrier protein] <=> Thiocarboxy-[sulfur-carrier protein]. Reaction R07461.
3. New starting compound: L-Tyrosine <=> Iminoglycine. L-Tyrosine + S-Adenosyl-L-methionine + Reduced acceptor <=> Iminoglycine + 4-Cresol + 5'-Deoxyadenosine + L-Methionine + Acceptor (R10246, EC 4.1.99.19). Catalysed by 2-iminoacetate synthase: TGRD_374.
4. 1-Deoxy-D-xylulose 5-phosphate + Iminoglycine + Thiocarboxy-[sulfur-carrier protein] <=> 2-[(2R,5Z)-2-Carboxy-4-methylthiazol-5(2H)-ylidene]ethyl phosphate. 1-Deoxy-D-xylulose 5-phosphate + Iminoglycine + Thiocarboxy-[sulfur-carrier protein] <=> 2-[(2R,5Z)-2-Carboxy-4-methylthiazol-5(2H)-ylidene]ethyl phosphate + Sulfur-carrier protein + 2 H2O (R10247, EC 2.8.1.10). Catalysed by thiazole synthase: TGRD_371, TGRD_375.
5. 2-[(2R,5Z)-2-Carboxy-4-methylthiazol-5(2H)-ylidene]ethyl phosphate <=> 2-(2-Carboxy-4-methylthiazol-5-yl)ethyl phosphate. Reaction R09977.
6. New starting compound: Aminoimidazole ribotide <=> 4-Amino-2-methyl-5-(phosphooxymethyl)pyrimidine. Aminoimidazole ribotide + S-Adenosyl-L-methionine <=> 4-Amino-2-methyl-5-(phosphooxymethyl)pyrimidine + 5'-Deoxyadenosine + L-Methionine + Formate + CO (R03472, EC 4.1.99.17). Catalysed by phosphomethylpyrimidine synthase: TGRD_712, TGRD_720.
7. 4-Amino-2-methyl-5-(phosphooxymethyl)pyrimidine <=> 4-Amino-5-hydroxymethyl-2-methylpyrimidine diphosphate. Reaction R04509.
8. 4-Amino-5-hydroxymethyl-2-methylpyrimidine diphosphate + 2-(2-Carboxy-4-methylthiazol-5-yl)ethyl phosphate <=> Thiamin monophosphate. 4-Amino-5-hydroxymethyl-2-methylpyrimidine diphosphate + 2-(2-Carboxy-4-methylthiazol-5-yl)ethyl phosphate <=> Thiamin monophosphate + Diphosphate + CO2 (R10712, EC 2.5.1.3). Catalysed by thiamine-phosphate pyrophosphorylase: TGRD_369, TGRD_373.
9. Thiamin monophosphate <=> Thiamin diphosphate. ATP + Thiamin monophosphate <=> ADP + Thiamin diphosphate (R00617, EC 2.7.4.16). Catalysed by thiamine-monophosphate kinase: TGRD_501.

[De novo pyrimidine biosynthesis, glutamine (+ PRPP) => UMP (module M00051, partly present)]
1. L-Glutamine <=> Carbamoyl phosphate. 2 ATP + L-Glutamine + HCO3- + H2O <=> 2 ADP + Orthophosphate + L-Glutamate + Carbamoyl phosphate (R00575, EC 6.3.5.5). Catalysed by carbamoyl-phosphate synthase large subunit: TGRD_164, TGRD_165; carbamoyl-phosphate synthase small subunit: TGRD_162, TGRD_163.
2. Carbamoyl phosphate <=> N-Carbamoyl-L-aspartate. Carbamoyl phosphate + L-Aspartate <=> Orthophosphate + N-Carbamoyl-L-aspartate (R01397, EC 2.1.3.2). Catalysed by aspartate carbamoyltransferase catalytic subunit: TGRD_739, TGRD_748.
3. N-Carbamoyl-L-aspartate <=> (S)-Dihydroorotate. (S)-Dihydroorotate + H2O <=> N-Carbamoyl-L-aspartate (R01993, EC 3.5.2.3). Catalysed by dihydroorotase: TGRD_738, TGRD_747.
4. (S)-Dihydroorotate <=> Orotate. (S)-Dihydroorotate + NAD+ <=> Orotate + H+ + NADH (R01869, EC 1.3.1.14). Catalysed by dihydroorotate dehydrogenase (NAD+) catalytic subunit: TGRD_734, TGRD_743.
5. Orotate + 5-Phospho-alpha-D-ribose 1-diphosphate <=> Orotidine 5'-phosphate. Orotidine 5'-phosphate + Diphosphate <=> Orotate + 5-Phospho-alpha-D-ribose 1-diphosphate (R01870, EC 2.4.2.10). Catalysed by orotate phosphoribosyltransferase: TGRD_732, TGRD_741.
6. Orotidine 5'-phosphate <=> UMP. Orotidine 5'-phosphate <=> UMP + CO2 (R00965, EC 4.1.1.23). Catalysed by orotidine-5'-phosphate decarboxylase: TGRD_733, TGRD_742.

[Pimeloyl-ACP biosynthesis, BioC-BioH pathway, malonyl-ACP => pimeloyl-ACP (module M00572, partly present)]
1. Malonyl-[acyl-carrier protein] <=> Malonyl-[acp] methyl ester. Reaction R09543.
2. Malonyl-[acp] methyl ester <=> 3-Ketoglutaryl-[acp] methyl ester. Malonyl-[acp] methyl ester + Malonyl-[acyl-carrier protein] <=> 3-Ketoglutaryl-[acp] methyl ester + CO2 + Acyl-carrier protein (R10115, EC 2.3.1.179). Catalysed by 3-oxoacyl-[acyl-carrier-protein] synthase II: TGRD_557, TGRD_590, TGRD_600.
3. 3-Ketoglutaryl-[acp] methyl ester <=> 3-Hydroxyglutaryl-[acp] methyl ester. 3-Ketoglutaryl-[acp] methyl ester + NADPH + H+ <=> 3-Hydroxyglutaryl-[acp] methyl ester + NADP+ (R10116, EC 1.1.1.100). Catalysed by 3-oxoacyl-[acyl-carrier protein] reductase: TGRD_556, TGRD_592, TGRD_602.
4. 3-Hydroxyglutaryl-[acp] methyl ester <=> Enoylglutaryl-[acp] methyl ester. 3-Hydroxyglutaryl-[acp] methyl ester <=> Enoylglutaryl-[acp] methyl ester + H2O (R10117, EC 4.2.1.59). Catalysed by 3-hydroxyacyl-[acyl-carrier-protein] dehydratase: TGRD_609.
5. Enoylglutaryl-[acp] methyl ester <=> Glutaryl-[acp] methyl ester. Reaction R10118.
6. Glutaryl-[acp] methyl ester <=> 3-Ketopimeloyl-[acp] methyl ester. Glutaryl-[acp] methyl ester + Malonyl-[acyl-carrier protein] <=> 3-Ketopimeloyl-[acp] methyl ester + CO2 + Acyl-carrier protein (R10119, EC 2.3.1.179). Catalysed by 3-oxoacyl-[acyl-carrier-protein] synthase II: TGRD_557, TGRD_590, TGRD_600.
7. 3-Ketopimeloyl-[acp] methyl ester <=> 3-Hydroxypimeloyl-[acp] methyl ester. 3-Ketopimeloyl-[acp] methyl ester + NADPH + H+ <=> 3-Hydroxypimeloyl-[acp] methyl ester + NADP+ (R10120, EC 1.1.1.100). Catalysed by 3-oxoacyl-[acyl-carrier protein] reductase: TGRD_556, TGRD_592, TGRD_602.
8. 3-Hydroxypimeloyl-[acp] methyl ester <=> Enoylpimeloyl-[acp] methyl ester. 3-Hydroxypimeloyl-[acp] methyl ester <=> Enoylpimeloyl-[acp] methyl ester + H2O (R10121, EC 4.2.1.59). Catalysed by 3-hydroxyacyl-[acyl-carrier-protein] dehydratase: TGRD_609.
9. Enoylpimeloyl-[acp] methyl ester <=> Pimeloyl-[acyl-carrier protein] methyl ester. Reaction R10122.
10. Pimeloyl-[acyl-carrier protein] methyl ester <=> Pimeloyl-[acyl-carrier protein]. Reaction R09725.

[Tetrahydrobiopterin biosynthesis, GTP => BH4 (module M00842, partly present)]
1. GTP <=> Formamidopyrimidine nucleoside triphosphate. GTP + H2O <=> Formamidopyrimidine nucleoside triphosphate (R00428, EC 3.5.4.16). Catalysed by GTP cyclohydrolase IA: TGRD_206, TGRD_207.
2. Formamidopyrimidine nucleoside triphosphate <=> 2,5-Diaminopyrimidine nucleoside triphosphate. Formamidopyrimidine nucleoside triphosphate + H2O <=> 2,5-Diaminopyrimidine nucleoside triphosphate + Formate (R05046, EC 3.5.4.16). Catalysed by GTP cyclohydrolase IA: TGRD_206, TGRD_207.
3. 2,5-Diaminopyrimidine nucleoside triphosphate <=> 2,5-Diamino-6-(5'-triphosphoryl-3',4'-trihydroxy-2'-oxopentyl)-amino-4-oxopyrimidine (R05048, EC 3.5.4.16). Catalysed by GTP cyclohydrolase IA: TGRD_206, TGRD_207.
4. 2,5-Diamino-6-(5'-triphosphoryl-3',4'-trihydroxy-2'-oxopentyl)-amino-4-oxopyrimidine <=> 7,8-Dihydroneopterin 3'-triphosphate. 7,8-Dihydroneopterin 3'-triphosphate + H2O <=> 2,5-Diamino-6-(5'-triphosphoryl-3',4'-trihydroxy-2'-oxopentyl)-amino-4-oxopyrimidine (R04639, EC 3.5.4.16). Catalysed by GTP cyclohydrolase IA: TGRD_206, TGRD_207.
5. 7,8-Dihydroneopterin 3'-triphosphate <=> 6-Pyruvoyltetrahydropterin. 7,8-Dihydroneopterin 3'-triphosphate <=> 6-Pyruvoyltetrahydropterin + Triphosphate (R04286, EC 4.2.3.12). Catalysed by 6-pyruvoyltetrahydropterin/6-carboxytetrahydropterin synthase: TGRD_668, TGRD_679.
6. 6-Pyruvoyltetrahydropterin <=> Tetrahydrobiopterin. Reaction R08208.

[Pyrimidine deoxyribonucleotide biosynthesis, UDP => dTTP (module M00938, partly present)]
1. UDP <=> dUDP. Reaction R02018 (TGRD_385, TGRD_388), as in step 7 of module M00053.
2. dUDP <=> dUTP. Reaction R02331 (TGRD_330, TGRD_333), as in step 8 of module M00053.
3. dUTP <=> dUMP. Reaction R02100.
4. dUMP <=> dTMP. 5,10-Methylenetetrahydrofolate + dUMP + NADPH + H+ <=> Tetrahydrofolate + dTMP + NADP+ (R06613, EC 2.1.1.148). Catalysed by thymidylate synthase (FAD): TGRD_526, TGRD_516.
5. dTMP <=> dTDP. ATP + dTMP <=> ADP + dTDP (R02094, EC 2.7.4.9). Catalysed by dTMP kinase: TGRD_343, TGRD_347.
6. dTDP <=> dTTP. ATP + dTDP <=> ADP + dTTP (R02093, EC 2.7.4.6). Catalysed by nucleoside-diphosphate kinase: TGRD_330, TGRD_333.

[Glucuronate degradation, glucuronate => pyruvate + glyceraldehyde-3P (module M00061, partly present)]
1. D-Glucuronate <=> D-Fructuronate (R01482, EC 5.3.1.12). Catalysed by glucuronate isomerase: TGRD_067.
2. D-Fructuronate <=> D-Mannonate. Reaction R02454.
3. D-Mannonate <=> 2-Dehydro-3-deoxy-D-gluconate. D-Mannonate <=> 2-Dehydro-3-deoxy-D-gluconate + H2O (R05606, EC 4.2.1.8). Catalysed by mannonate dehydratase: TGRD_069.
4. 2-Dehydro-3-deoxy-D-gluconate <=> 2-Dehydro-3-deoxy-6-phospho-D-gluconate. ATP + 2-Dehydro-3-deoxy-D-gluconate <=> ADP + 2-Dehydro-3-deoxy-6-phospho-D-gluconate (R01541, EC 2.7.1.45). Catalysed by 2-dehydro-3-deoxygluconokinase: TGRD_070.
5. 2-Dehydro-3-deoxy-6-phospho-D-gluconate <=> Pyruvate + D-Glyceraldehyde 3-phosphate. 2-Dehydro-3-deoxy-6-phospho-D-gluconate <=> D-Glyceraldehyde 3-phosphate + Pyruvate (R05605, EC 4.1.2.14). Catalysed by 2-dehydro-3-deoxyphosphogluconate aldolase / (4S)-4-hydroxy-2-oxoglutarate aldolase: TGRD_071.

[Pantothenate biosynthesis, valine/L-aspartate => pantothenate (module M00119, partly present)]
1. L-Valine <=> 3-Methyl-2-oxobutanoic acid. Reaction R01214 (TGRD_635, TGRD_646), as in step 5 of module M00019.
2. 3-Methyl-2-oxobutanoic acid <=> 2-Dehydropantoate. 5,10-Methylenetetrahydrofolate + 3-Methyl-2-oxobutanoic acid + H2O <=> Tetrahydrofolate + 2-Dehydropantoate (R01226, EC 2.1.2.11). Catalysed by 3-methyl-2-oxobutanoate hydroxymethyltransferase: TGRD_196, TGRD_197.
3. 2-Dehydropantoate <=> (R)-Pantoate. Reaction R02472.
